Chlorocyclohexane and chlorobenzene degradation - Sinorhizobium meliloti BL225C
KEGG pathway smq00361
Organism: Sinorhizobium meliloti BL225C (Prokaryotes > Bacteria > Alphaproteobacteria > Sinorhizobium)
Genes are placed on KEGG's reference pathway by orthology. The organism may not use every step.
Only part of this genome's gene assignments is listed here.
Class: Metabolism > Xenobiotics biodegradation and metabolism

Reactions:
- Chloroacetic acid => Glycolate. Chloroacetic acid + H2O <=> Glycolate + Hydrochloric acid (R05287, EC 3.8.1.2). Catalysed by 2-haloacid dehalogenase: SinmeB_0540, SinmeB_0582, SinmeB_5163.
